Path2Models BMID000000140445: Steroid degradation
Organism: Puniceispirillum marinum (strain IMCC1322)
6 reactions and 3 genes.
The model assigns no subsystems; reactions are grouped by the KEGG pathway of their KEGG reaction, so a group may be only a fragment of its pathway. Arrows are two-way because the pipeline did not curate directions.

1. 4,5:9,10-diseco-3-hydroxy-5,9,17-trioxoandrosta-1(10),2-diene-4-oate hydrolase ( (2Z,4Z)-2-hydroxyhexa-2,4-dienoate-forming) (MNXR61251_i), EC 3.7.1.17
   H2O + 3-Hydroxy-5,9,17-trioxo-4,5:9,10-disecoandrosta-1(10),2-dien-4-oate ⇌ H(+) + 2-Hydroxy-cis-hex-2,4-dienoate + 9,17-dioxo-1,2,3,4,10,19-hexanorandrostan-5-oate  (intracellular)
   Genes: MetaCyc_GI1I_1194_MONOMER

2. 3,4-Dihydroxy-9,10-secoandrosta-1,3,5(10)-triene-9,17-dione:oxygen 4,5-oxidoreductase (decyclizing) (MNXR56775_i), EC 1.13.11.25
   H(+) + 3-Hydroxy-5,9,17-trioxo-4,5:9,10-disecoandrosta-1(10),2-dien-4-oate ⇌ 3,4-dihydroxy-9,10-secoandrosta-1,3,5(10)-triene-9,17-dione + dioxygen  (intracellular)
   Genes: MetaCyc_GI1I_600_MONOMER

3. 3-hydroxy-9,10-secoandrosta-1,3,5(10)-triene-9,17-dione,FMNH2:oxygen oxidoreductase (MNXR61233_i), EC 1.14.14.12
   H(+) + H2O + 3,4-dihydroxy-9,10-secoandrosta-1,3,5(10)-triene-9,17-dione + flavin mononucleotide ⇌ FMNH2 + dioxygen + 3-hydroxy-9,10-secoandrosta-1,3,5(10)-triene-9,17-dione  (intracellular)

4. R09885 (MNXR19078_i)
   3-hydroxy-9,10-secoandrosta-1,3,5(10)-triene-9,17-dione ⇌ 9alpha-hydroxyandrosta-1,4-diene-3,17-dione  (intracellular)

5. androsta-1,4-diene-3,17-dione,NADH:oxygen oxidoreductase (9alpha-hydroxylating) (MNXR19062_i), EC 1.14.13.142
   H2O + 9alpha-hydroxyandrosta-1,4-diene-3,17-dione + NAD(+) ⇌ H(+) + NADH(2-) + androsta-1,4-diene-3,17-dione + dioxygen  (intracellular)
   Genes: MetaCyc_GI1I_243_MONOMER

6. androstenedione:acceptor Delta1-oxidoreductase (MNXR58216_i), EC 1.3.99.4
   androstenedione + an oxidized electron acceptor ⇌ AH2 + androsta-1,4-diene-3,17-dione  (intracellular)